A KEGG organism pathway
Organism: Paludibacterium flexuosum (Prokaryotes > Bacteria > Betaproteobacteria > Paludibacterium)
Projected from a reference pathway through KEGG orthologs, so not all of it need apply to this organism.
Only part of this genome's gene assignments is listed here.

Reaction sequence 1 (genes listed for only part of it)
1) D-Fructose 6-phosphate => D-Glucosamine 6-phosphate. L-Glutamine + D-Fructose 6-phosphate <=> L-Glutamate + D-Glucosamine 6-phosphate (R00768, EC 2.6.1.16). Catalysed by glutamine---fructose-6-phosphate transaminase (isomerizing): glmS_2 (THUN1379_25420).
2) D-Glucosamine 6-phosphate => alpha-D-Glucosamine 1-phosphate. Reaction R02060.
3) alpha-D-Glucosamine 1-phosphate => N-Acetyl-alpha-D-glucosamine 1-phosphate. Acetyl-CoA + alpha-D-Glucosamine 1-phosphate <=> CoA + N-Acetyl-alpha-D-glucosamine 1-phosphate (R05332, EC 2.3.1.157). Catalysed by bifunctional UDP-N-acetylglucosamine pyrophosphorylase / glucosamine-1-phosphate N-acetyltransferase: glmU (THUN1379_25410).
4) N-Acetyl-alpha-D-glucosamine 1-phosphate => UDP-N-acetyl-alpha-D-glucosamine. UTP + N-Acetyl-alpha-D-glucosamine 1-phosphate <=> Diphosphate + UDP-N-acetyl-alpha-D-glucosamine (R00416, EC 2.7.7.23). Catalysed by bifunctional UDP-N-acetylglucosamine pyrophosphorylase / glucosamine-1-phosphate N-acetyltransferase: glmU.
5) UDP-N-acetyl-alpha-D-glucosamine => UDP-N-acetyl-3-(1-carboxyvinyl)-D-glucosamine. Phosphoenolpyruvate + UDP-N-acetyl-alpha-D-glucosamine <=> UDP-N-acetyl-3-(1-carboxyvinyl)-D-glucosamine + Orthophosphate (R00660, EC 2.5.1.7). Catalysed by UDP-N-acetylglucosamine 1-carboxyvinyltransferase: murA (THUN1379_23040).
6) UDP-N-acetyl-3-(1-carboxyvinyl)-D-glucosamine => UDP-N-acetylmuramate. Reaction R03191 or R03192.

Further reactions
- dTDP-glucose => dTDP-4-oxo-6-deoxy-D-glucose. dTDP-glucose <=> dTDP-4-oxo-6-deoxy-D-glucose + H2O (R06513, EC 4.2.1.46). Catalysed by dTDP-glucose 4,6-dehydratase: rfbB (THUN1379_27720).
- UDP-N-acetyl-alpha-D-glucosamine => UDP-N-acetyl-2-amino-2-deoxy-D-glucuronate. UDP-N-acetyl-alpha-D-glucosamine + 2 NAD+ + H2O <=> UDP-N-acetyl-2-amino-2-deoxy-D-glucuronate + 2 NADH + 2 H+ (R00421, EC 1.1.1.136). Catalysed by UDP-N-acetyl-D-glucosamine dehydrogenase: wbpA (THUN1379_17560).
- UDP-N-acetyl-2-amino-2-deoxy-D-glucuronate => UDP-2-acetamido-2-deoxy-alpha-D-ribo-hex-3-uluronate. UDP-N-acetyl-2-amino-2-deoxy-D-glucuronate + NAD+ <=> UDP-2-acetamido-2-deoxy-alpha-D-ribo-hex-3-uluronate + NADH + H+ (R10140, EC 1.1.1.335). Catalysed by UDP-N-acetyl-2-amino-2-deoxyglucuronate dehydrogenase: wlbA (THUN1379_17550).

This pathway is Biosynthesis of nucleotide sugars - Paludibacterium flexuosum.
KEGG pathway pflx01250
Class: Pathway map
